Transport, Inner Membrane in Escherichia coli (genome 562.29101) (part 1 of 2)
Subsystem of BiGGr 562_29101, a genome-scale metabolic model of Escherichia coli (genome 562.29101). It holds 301 reactions and 256 genes.
The model file names no subsystems; reactions are grouped by the subsystem or pathway that their identifiers have in BiGG, VMH, KEGG or MetaCyc, so a group may be only a fragment of its pathway.

1. sucrose transport via PEP:Pyr  (periplasm)
   phosphonatoenolpyruvate [cytosol] + sucrose [periplasm] => pyruvate [cytosol] + sucrose 6(F)-phosphate(2-) [cytosol]
   Genes: HEONIOLP_01611 and HEONIOLP_01609 and HEONIOLP_01610 and HEONIOLP_01622

2. pyruvate reversible transport via proton symport (periplasm)
   hydron [periplasm] + pyruvate [periplasm] <=> hydron [cytosol] + pyruvate [cytosol]

3. 2-oxoglutarate reversible transport via symport (periplasm)
   2-oxoglutarate(2-) [periplasm] + hydron [periplasm] <=> 2-oxoglutarate(2-) [cytosol] + hydron [cytosol]
   Genes: HEONIOLP_01779

4. L-tryptophan reversible transport via proton symport (periplasm)
   hydron [periplasm] + L-tryptophan zwitterion [periplasm] <=> hydron [cytosol] + L-tryptophan zwitterion [cytosol]
   Genes: HEONIOLP_02368 or HEONIOLP_03013 or HEONIOLP_03940

5. L-tyrosine reversible transport via proton symport (periplasm)
   hydron [periplasm] + L-tyrosine [periplasm] <=> hydron [cytosol] + L-tyrosine [cytosol]
   Genes: HEONIOLP_04983 or HEONIOLP_03940

6. L-arabinose transport via proton symport (periplasm)
   aldehydo-L-arabinose [periplasm] + hydron [periplasm] <=> aldehydo-L-arabinose [cytosol] + hydron [cytosol]
   Genes: HEONIOLP_02024

7. L-arabinose transport via proton antiport (periplasm)
   aldehydo-L-arabinose [cytosol] + hydron [periplasm] => aldehydo-L-arabinose [periplasm] + hydron [cytosol]
   Genes: HEONIOLP_00145

8. L-arabinose transport via ABC system (periplasm), EC 3.6.3.17
   aldehydo-L-arabinose [periplasm] + ATP(4-) [cytosol] + H2O [cytosol] => ADP(3-) [cytosol] + aldehydo-L-arabinose [cytosol] + hydron [cytosol] + phosphate [cytosol]
   Genes: HEONIOLP_04991 and HEONIOLP_04989 and HEONIOLP_04990

9. adenine transport via proton symport (reversible) (periplasm)
   adenine [periplasm] + hydron [periplasm] <=> adenine [cytosol] + hydron [cytosol]
   Genes: HEONIOLP_02901 or HEONIOLP_03018 or HEONIOLP_02971

10. allantoin transport in via proton symport (periplasm)
   1-(5-hydroxy-2-oxo-2,3-dihydroimidazol-4-yl)urea [periplasm] + hydron [periplasm] <=> 1-(5-hydroxy-2-oxo-2,3-dihydroimidazol-4-yl)urea [cytosol] + hydron [cytosol]
   Genes: HEONIOLP_04325

11. L-asparagine reversible transport via proton symport (periplasm)
   L-asparagine [periplasm] + hydron [periplasm] <=> L-asparagine [cytosol] + hydron [cytosol]
   Genes: HEONIOLP_00235

12. L-fucose transport via proton symport (periplasm)
   alpha-L-fucose [periplasm] + hydron [periplasm] <=> alpha-L-fucose [cytosol] + hydron [cytosol]
   Genes: HEONIOLP_01983

13. D-galactarte transport via proton symport, reversible (periplasm)
   galactarate(2-) [periplasm] + hydron [periplasm] <=> galactarate(2-) [cytosol] + hydron [cytosol]
   Genes: HEONIOLP_01971 or HEONIOLP_02334

14. acetate reversible transport via proton symport (periplasm)
   acetate [periplasm] + hydron [periplasm] <=> acetate [cytosol] + hydron [cytosol]
   Genes: HEONIOLP_03838

15. 2-dehydro-3-deoxy-D-gluconate transport via proton symport, reversible (periplasm)
   2-dehydro-3-deoxy-D-gluconate [periplasm] + hydron [periplasm] <=> 2-dehydro-3-deoxy-D-gluconate [cytosol] + hydron [cytosol]
   Genes: HEONIOLP_03211

16. L-carnitine outward transport (H+ antiport)
   (R)-carnitine [periplasm] + hydron [periplasm] <=> (R)-carnitine [cytosol] + hydron [cytosol]
   Genes: HEONIOLP_03478

17. D-carnitine outward transport (H+ antiport)
   (S)-carnitine [periplasm] + hydron [periplasm] <=> (S)-carnitine [cytosol] + hydron [cytosol]
   Genes: HEONIOLP_03478

18. L-carnitine/D-carnitine antiporter (periplasm)
   (S)-carnitine [cytosol] + (R)-carnitine [periplasm] => (S)-carnitine [periplasm] + (R)-carnitine [cytosol]
   Genes: HEONIOLP_03869

19. D-carnitine transport via ABC system (periplasm)
   ATP(4-) [cytosol] + (S)-carnitine [periplasm] + H2O [cytosol] => ADP(3-) [cytosol] + (S)-carnitine [cytosol] + hydron [cytosol] + phosphate [cytosol]
   Genes: HEONIOLP_01852 and HEONIOLP_01850 and HEONIOLP_01851

20. cronobetaine outward transport (H+ antiport)
   (E)-4-(trimethylammonio)but-2-enoate [periplasm] + hydron [periplasm] <=> (E)-4-(trimethylammonio)but-2-enoate [cytosol] + hydron [cytosol]
   Genes: HEONIOLP_03478

21. phenylacetaldehyde reversible transport via proton symport (periplasm)
   hydron [periplasm] + phenylacetaldehyde [periplasm] <=> hydron [cytosol] + phenylacetaldehyde [cytosol]

22. L-lactate reversible transport via proton symport (periplasm)
   hydron [periplasm] + (S)-lactate [periplasm] <=> hydron [cytosol] + (S)-lactate [cytosol]
   Genes: HEONIOLP_02826 or HEONIOLP_02186

23. L-proline reversible transport via proton symport (periplasm)
   hydron [periplasm] + L-proline [periplasm] <=> hydron [cytosol] + L-proline [cytosol]
   Genes: HEONIOLP_03478 or HEONIOLP_04209

24. D-fructuronate transport via proton symport, reversible (periplasm)
   D-fructofuranuronate [periplasm] + hydron [periplasm] <=> D-fructofuranuronate [cytosol] + hydron [cytosol]
   Genes: HEONIOLP_03700

25. D-glycerate transport via proton symport, reversible (periplasm)
   D-glycerate [periplasm] + hydron [periplasm] <=> D-glycerate [cytosol] + hydron [cytosol]
   Genes: HEONIOLP_02334 or HEONIOLP_01971

26. L-glutamate transport via proton symport, reversible (periplasm)
   L-glutamate(1-) [periplasm] + hydron [periplasm] <=> L-glutamate(1-) [cytosol] + hydron [cytosol]
   Genes: HEONIOLP_03441

27. 4-aminobutyrate/glutamate antiport (periplasm)
   gamma-aminobutyric acid [cytosol] + L-glutamate(1-) [periplasm] <=> gamma-aminobutyric acid [periplasm] + L-glutamate(1-) [cytosol]
   Genes: HEONIOLP_00186

28. 4-aminobutyrate transport in via proton symport (periplasm)
   gamma-aminobutyric acid [periplasm] + hydron [periplasm] => gamma-aminobutyric acid [cytosol] + hydron [cytosol]
   Genes: HEONIOLP_01834

29. 3-hydroxycinnamic acid transport via proton symport, reversible (periplasm)
   trans-3-coumarate [periplasm] + hydron [periplasm] <=> trans-3-coumarate [cytosol] + hydron [cytosol]
   Genes: HEONIOLP_04165

30. L-histidine reversible transport via proton symport (periplasm)
   hydron [periplasm] + L-histidine zwitterion [periplasm] <=> hydron [cytosol] + L-histidine zwitterion [cytosol]
   Genes: HEONIOLP_03940

31. D-galacturonate transport via proton symport, reversible (periplasm)
   aldehydo-D-galacturonate [periplasm] + hydron [periplasm] <=> aldehydo-D-galacturonate [cytosol] + hydron [cytosol]
   Genes: HEONIOLP_02305

32. D-gluconate transport via proton symport, reversible (periplasm)
   D-gluconate [periplasm] + hydron [periplasm] <=> D-gluconate [cytosol] + hydron [cytosol]
   Genes: HEONIOLP_03700 or HEONIOLP_02625 or HEONIOLP_02601

33. D-glucarate transport via proton symport, reversible (periplasm)
   D-glucarate(2-) [periplasm] + hydron [periplasm] <=> D-glucarate(2-) [cytosol] + hydron [cytosol]
   Genes: HEONIOLP_02334 or HEONIOLP_01971

34. 3-phenylpropionate transport via proton symport, reversible (periplasm)
   hydron [periplasm] + 3-phenylpropionate [periplasm] <=> hydron [cytosol] + 3-phenylpropionate [cytosol]
   Genes: HEONIOLP_01732

35. D-glucuronate transport via proton symport, reversible (periplasm)
   D-glucopyranuronate [periplasm] + hydron [periplasm] <=> D-glucopyranuronate [cytosol] + hydron [cytosol]
   Genes: HEONIOLP_03211 or HEONIOLP_02305

36. glycolate transport via proton symport, reversible (periplasm)
   glycolate [periplasm] + hydron [periplasm] <=> glycolate [cytosol] + hydron [cytosol]
   Genes: HEONIOLP_02826 or HEONIOLP_02186

37. 3-(3-hydroxyphenyl)propionate transport via proton symport, reversible (periplasm)
   3-(3-hydroxyphenyl)propanoate [periplasm] + hydron [periplasm] <=> 3-(3-hydroxyphenyl)propanoate [cytosol] + hydron [cytosol]
   Genes: HEONIOLP_04165

38. D-lactate transport via proton symport (periplasm)
   hydron [periplasm] + (R)-lactate [periplasm] <=> hydron [cytosol] + (R)-lactate [cytosol]
   Genes: HEONIOLP_02826 or HEONIOLP_02186

39. L-phenylalanine reversible transport via proton symport (periplasm)
   hydron [periplasm] + L-phenylalanine zwitterion [periplasm] <=> hydron [cytosol] + L-phenylalanine zwitterion [cytosol]
   Genes: HEONIOLP_04396 or HEONIOLP_03940

40. 5-Methylthio-D-ribose transport via proton symport (periplasm)
   S-methyl-5-thio-D-ribofuranose [cytosol] + hydron [cytosol] => S-methyl-5-thio-D-ribofuranose [periplasm] + hydron [periplasm]

41. succinate transport via proton symport (2 H) (periplasm)
   2 hydron [periplasm] + succinate(2-) [periplasm] => 2 hydron [cytosol] + succinate(2-) [cytosol]
   Genes: HEONIOLP_02751 or HEONIOLP_03838

42. 3-hydroxypropionate transport via proton symport (periplasm)
   3-hydroxypropionate [cytosol] + hydron [cytosol] => 3-hydroxypropionate [periplasm] + hydron [periplasm]

43. thymidine transport in via proton symport (periplasm)
   hydron [periplasm] + thymidine [periplasm] => hydron [cytosol] + thymidine [cytosol]
   Genes: HEONIOLP_02159 or HEONIOLP_01589

44. p-aminobenzoyl glutamate:H+ symporter
   N-(4-aminobenzoyl)-L-glutamate [periplasm] + hydron [periplasm] <=> N-(4-aminobenzoyl)-L-glutamate [cytosol] + hydron [cytosol]
   Genes: HEONIOLP_00387

45. Xanthosine transport via proton symport (periplasm)
   hydron [periplasm] + xanthosine [periplasm] <=> hydron [cytosol] + xanthosine [cytosol]
   Genes: GAP

46. acetoacetate transport via proton symport  (periplasm)
   acetoacetate [periplasm] + hydron [periplasm] <=> acetoacetate [cytosol] + hydron [cytosol]
   Genes: GAP

47. Butyrate transport via proton symport, reversible (periplasm)
   butyrate [periplasm] + hydron [periplasm] <=> butyrate [cytosol] + hydron [cytosol]
   Genes: GAP

48. L-idonate transport via proton symport, reversible (periplasm), EC 3.6.3
   hydron [periplasm] + L-idonate [periplasm] <=> hydron [cytosol] + L-idonate [cytosol]
   Genes: GAP

49. hexanoate transport via proton symport, reversible (periplasm)
   hydron [periplasm] + hexanoate [periplasm] <=> hydron [cytosol] + hexanoate [cytosol]
   Genes: GAP

50. 5-Dehydro-D-gluconate transport via proton symport, reversible (periplasm)
   5-dehydro-D-gluconate [periplasm] + hydron [periplasm] <=> 5-dehydro-D-gluconate [cytosol] + hydron [cytosol]
   Genes: GAP

51. D-xylose transport in via proton symport (periplasm)
   hydron [periplasm] + D-xylopyranose [periplasm] => hydron [cytosol] + D-xylopyranose [cytosol]
   Genes: HEONIOLP_03394

52. N-acetylneuraminate proton symport (periplasm)
   N-acetyl-beta-neuraminate [periplasm] + hydron [periplasm] => N-acetyl-beta-neuraminate [cytosol] + hydron [cytosol]
   Genes: HEONIOLP_02426

53. adenosine transport in via proton symport (periplasm)
   adenosine [periplasm] + hydron [periplasm] => adenosine [cytosol] + hydron [cytosol]
   Genes: HEONIOLP_02159 or HEONIOLP_01589

54. L-aspartate transport in via proton symport (periplasm)
   L-aspartate(1-) [periplasm] + hydron [periplasm] => L-aspartate(1-) [cytosol] + hydron [cytosol]
   Genes: HEONIOLP_03441

55. succinate:aspartate antiporter (periplasm)
   L-aspartate(1-) [periplasm] + succinate(2-) [cytosol] <=> L-aspartate(1-) [cytosol] + succinate(2-) [periplasm]
   Genes: HEONIOLP_03547 or HEONIOLP_03494 or HEONIOLP_04448

56. L-aspartate uptake via facillitated diffusion
   L-aspartate(1-) [periplasm] <=> L-aspartate(1-) [cytosol]
   Genes: HEONIOLP_00579

57. succinate:fumarate antiporter (periplasm)
   fumarate(2-) [periplasm] + succinate(2-) [cytosol] <=> fumarate(2-) [cytosol] + succinate(2-) [periplasm]
   Genes: HEONIOLP_03494 or HEONIOLP_04448 or HEONIOLP_03547

58. fumarate transport via diffusion in (periplasm)
   fumarate(2-) [periplasm] <=> fumarate(2-) [cytosol]
   Genes: HEONIOLP_00579

59. Tartrate/succinate antiporter (periplasm)
   succinate(2-) [cytosol] + L-tartrate(2-) [periplasm] <=> succinate(2-) [periplasm] + L-tartrate(2-) [cytosol]
   Genes: HEONIOLP_02274

60. Succintate transport via proton symport (3 H) (periplasm)
   3 hydron [periplasm] + succinate(2-) [periplasm] => 3 hydron [cytosol] + succinate(2-) [cytosol]
   Genes: HEONIOLP_03494 or HEONIOLP_03547

61. Citrate transport via succinate antiport (periplasm)
   citrate(3-) [periplasm] + succinate(2-) [cytosol] => citrate(3-) [cytosol] + succinate(2-) [periplasm]
   Genes: HEONIOLP_04439

62. citrate transport out via proton antiport (periplasm)
   citrate(3-) [cytosol] + hydron [periplasm] => citrate(3-) [periplasm] + hydron [cytosol]

63. succinate:malate antiporter (periplasm)
   (S)-malate(2-) [periplasm] + succinate(2-) [cytosol] <=> (S)-malate(2-) [cytosol] + succinate(2-) [periplasm]
   Genes: HEONIOLP_03547 or HEONIOLP_03494 or HEONIOLP_04448

64. L-malate transport out via proton antiport (periplasm)
   hydron [periplasm] + (S)-malate(2-) [cytosol] => hydron [cytosol] + (S)-malate(2-) [periplasm]

65. Malate transport via proton symport (2 H) (periplasm)
   2 hydron [periplasm] + (S)-malate(2-) [periplasm] => 2 hydron [cytosol] + (S)-malate(2-) [cytosol]
   Genes: HEONIOLP_02751

66. Malate transport via proton symport (3 H) (periplasm)
   3 hydron [periplasm] + (S)-malate(2-) [periplasm] => 3 hydron [cytosol] + (S)-malate(2-) [cytosol]
   Genes: HEONIOLP_03494 or HEONIOLP_03547

67. succinate:D-tartrate antiporter (periplasm)
   succinate(2-) [cytosol] + D-tartrate(2-) [periplasm] <=> succinate(2-) [periplasm] + D-tartrate(2-) [cytosol]
   Genes: HEONIOLP_03494

68. succinate transport via diffusion in (periplasm)
   succinate(2-) [periplasm] <=> succinate(2-) [cytosol]
   Genes: HEONIOLP_00579

69. Aspartate transport via proton symport (2 H) (periplasm)
   L-aspartate(1-) [periplasm] + 2 hydron [periplasm] => L-aspartate(1-) [cytosol] + 2 hydron [cytosol]
   Genes: HEONIOLP_02751

70. L-asparate transport via proton symport (3 H) (periplasm)
   L-aspartate(1-) [periplasm] + 3 hydron [periplasm] => L-aspartate(1-) [cytosol] + 3 hydron [cytosol]
   Genes: HEONIOLP_03547 or HEONIOLP_03494

71. deoxyguanosine transport in via proton symport (periplasm)
   2'-deoxyguanosine [periplasm] + hydron [periplasm] => 2'-deoxyguanosine [cytosol] + hydron [cytosol]
   Genes: HEONIOLP_02159

72. deoxyinosine transport in via proton symport (periplasm)
   2'-deoxyinosine [periplasm] + hydron [periplasm] => 2'-deoxyinosine [cytosol] + hydron [cytosol]
   Genes: HEONIOLP_02159

73. deoxyuridine transport in via proton symport (periplasm)
   2'-deoxyuridine [periplasm] + hydron [periplasm] => 2'-deoxyuridine [cytosol] + hydron [cytosol]
   Genes: HEONIOLP_01589 or HEONIOLP_02159

74. D-galactose transport in via proton symport (periplasm)
   alpha-D-galactose [periplasm] + hydron [periplasm] => alpha-D-galactose [cytosol] + hydron [cytosol]
   Genes: HEONIOLP_02138

75. Fumarate transport via proton symport (2 H) (periplasm)
   fumarate(2-) [periplasm] + 2 hydron [periplasm] => fumarate(2-) [cytosol] + 2 hydron [cytosol]
   Genes: HEONIOLP_02751

76. Fumarate transport via proton symport (3 H) (periplasm)
   fumarate(2-) [periplasm] + 3 hydron [periplasm] => fumarate(2-) [cytosol] + 3 hydron [cytosol]
   Genes: HEONIOLP_03547 or HEONIOLP_03494 or HEONIOLP_04448

77. cytosine transport in via proton symport (periplasm)
   cytosine [periplasm] + hydron [periplasm] => cytosine [cytosol] + hydron [cytosol]
   Genes: HEONIOLP_04146

78. Cyanate transport via proton symport (periplasm)
   cyanate [periplasm] + hydron [periplasm] => cyanate [cytosol] + hydron [cytosol]
   Genes: HEONIOLP_04151

79. cytidine transport in via proton symport (periplasm)
   cytidine [periplasm] + hydron [periplasm] => cytidine [cytosol] + hydron [cytosol]
   Genes: HEONIOLP_01589 or HEONIOLP_02159

80. deoxyadenosine transport in via proton symport (periplasm)
   2'-deoxyadenosine [periplasm] + hydron [periplasm] => 2'-deoxyadenosine [cytosol] + hydron [cytosol]
   Genes: HEONIOLP_01589 or HEONIOLP_02159

81. deoxycytidine transport in via proton symport (periplasm)
   2'-deoxycytidine [periplasm] + hydron [periplasm] => 2'-deoxycytidine [cytosol] + hydron [cytosol]
   Genes: HEONIOLP_01589 or HEONIOLP_02159

82. Lysine/Cadaverine antiporter (periplasm)
   cadaverine(2+) [cytosol] + hydron [periplasm] + L-lysinium(1+) [periplasm] => cadaverine(2+) [periplasm] + hydron [cytosol] + L-lysinium(1+) [cytosol]
   Genes: HEONIOLP_03504

83. L-lysine transport out via proton antiport (cytoplasm to periplasm)
   hydron [periplasm] + L-lysinium(1+) [cytosol] => hydron [cytosol] + L-lysinium(1+) [periplasm]
   Genes: HEONIOLP_02099 or HEONIOLP_04747

84. L-lysine transport via ABC system (periplasm), EC 3.6.3.21
   ATP(4-) [cytosol] + H2O [cytosol] + L-lysinium(1+) [periplasm] => ADP(3-) [cytosol] + hydron [cytosol] + L-lysinium(1+) [cytosol] + phosphate [cytosol]
   Genes: HEONIOLP_01519 and HEONIOLP_01517 and HEONIOLP_01521 and HEONIOLP_01518

85. L-lysine transport in via proton symport (periplasm)
   hydron [periplasm] + L-lysinium(1+) [periplasm] => hydron [cytosol] + L-lysinium(1+) [cytosol]
   Genes: HEONIOLP_01371

86. enterochelin transport (secretion)
   enterobactin [cytosol] + hydron [periplasm] => enterobactin [periplasm] + hydron [cytosol]
   Genes: HEONIOLP_04414

87. putrescine transport in via proton symport
   hydron [periplasm] + 1,4-butanediammonium [periplasm] => hydron [cytosol] + 1,4-butanediammonium [cytosol]
   Genes: HEONIOLP_00429 or HEONIOLP_01187

88. putrescine/ornithine antiporter (periplasm)
   L-ornithinium(1+) [cytosol] + 1,4-butanediammonium [periplasm] <=> L-ornithinium(1+) [periplasm] + 1,4-butanediammonium [cytosol]
   Genes: GAP

89. ornithine transport via ABC system (periplasm), EC 3.6.3.21
   ATP(4-) [cytosol] + H2O [cytosol] + L-ornithinium(1+) [periplasm] => ADP(3-) [cytosol] + hydron [cytosol] + L-ornithinium(1+) [cytosol] + phosphate [cytosol]
   Genes: HEONIOLP_01518 and HEONIOLP_01519 and HEONIOLP_01517 and HEONIOLP_01521

90. arginine/ornithine antiporter (periplasm)
   L-argininium(1+) [periplasm] + L-ornithinium(1+) [cytosol] <=> L-argininium(1+) [cytosol] + L-ornithinium(1+) [periplasm]
   Genes: HEONIOLP_00030

91. Arginine/agmatine antiport (periplasm)
   agmatinium(2+) [cytosol] + L-argininium(1+) [periplasm] <=> agmatinium(2+) [periplasm] + L-argininium(1+) [cytosol]
   Genes: HEONIOLP_03483

92. L-arginine transport out via proton antiport (cytoplasm to periplasm)
   L-argininium(1+) [cytosol] + hydron [periplasm] => L-argininium(1+) [periplasm] + hydron [cytosol]
   Genes: HEONIOLP_02099

93. L-arginine transport via ABC system (periplasm), EC 3.6.3.21
   L-argininium(1+) [periplasm] + ATP(4-) [cytosol] + H2O [cytosol] => ADP(3-) [cytosol] + L-argininium(1+) [cytosol] + hydron [cytosol] + phosphate [cytosol]
   Genes: (HEONIOLP_01519 and HEONIOLP_01517 and HEONIOLP_01521 and HEONIOLP_01518) or (HEONIOLP_04736 and HEONIOLP_04732 and HEONIOLP_04735 and HEONIOLP_04734 and HEONIOLP_04733)

94. Lipoate transport via proton symport (periplasm)
   hydron [periplasm] + (R)-lipoic acid [periplasm] => hydron [cytosol] + (R)-lipoic acid [cytosol]

95. shikimate transport in via proton symport (periplasm)
   hydron [periplasm] + shikimate [periplasm] => hydron [cytosol] + shikimate [cytosol]
   Genes: HEONIOLP_01145

96. melibiose transport in via symport (periplasm)
   hydron [periplasm] + melibiose [periplasm] => hydron [cytosol] + melibiose [cytosol]
   Genes: HEONIOLP_03491 or HEONIOLP_04153

97. melibiose transport in via antiport (periplasm)
   hydron [periplasm] + melibiose [cytosol] => hydron [cytosol] + melibiose [periplasm]
   Genes: HEONIOLP_00145

98. L-rhamnose transport via proton symport (periplasm)
   hydron [periplasm] + L-rhamnopyranose [periplasm] => hydron [cytosol] + L-rhamnopyranose [cytosol]
   Genes: HEONIOLP_03209

99. inosine transport in via proton symport (periplasm)
   hydron [periplasm] + inosine [periplasm] => hydron [cytosol] + inosine [cytosol]
   Genes: HEONIOLP_02159 or HEONIOLP_01589

100. inosine transport out via proton antiport (perisplasm)
   hydron [periplasm] + inosine [cytosol] => hydron [cytosol] + inosine [periplasm]
   Genes: HEONIOLP_02966

101. L-Lyxose transport via proton symport (periplasm)
   hydron [periplasm] + L-lyxopyranose [periplasm] => hydron [cytosol] + L-lyxopyranose [cytosol]
   Genes: HEONIOLP_03209

102. Lactose transport via proton aniport (periplasm)
   hydron [periplasm] + lactose [cytosol] => hydron [cytosol] + lactose [periplasm]
   Genes: HEONIOLP_00145 or HEONIOLP_01385

103. Lactose transport via proton symport (periplasm)
   hydron [periplasm] + lactose [periplasm] => hydron [cytosol] + lactose [cytosol]
   Genes: HEONIOLP_04153

104. D-glucose transport in via proton symport (periplasm)
   D-glucopyranose [periplasm] + hydron [periplasm] => D-glucopyranose [cytosol] + hydron [cytosol]
   Genes: HEONIOLP_02138

105. xanthine transport in via proton symport (periplasm)
   hydron [periplasm] + 7H-xanthine [periplasm] => hydron [cytosol] + 7H-xanthine [cytosol]
   Genes: HEONIOLP_02058 or HEONIOLP_02901 or HEONIOLP_02063

106. xanthine reversible transport (periplasm)
   7H-xanthine [periplasm] <=> 7H-xanthine [cytosol]

107. guanine transport in via proton symport (periplasm)
   guanine [periplasm] + hydron [periplasm] => guanine [cytosol] + hydron [cytosol]
   Genes: HEONIOLP_02901

108. Guanine transport via diffusion (periplasm)
   guanine [periplasm] <=> guanine [cytosol]
   Genes: HEONIOLP_02060 or HEONIOLP_03428

109. formate transport via proton symport (uptake only, periplasm)
   formate [periplasm] + hydron [periplasm] => formate [cytosol] + hydron [cytosol]
   Genes: HEONIOLP_04775 or HEONIOLP_01680

110. formate transport via diffusion (cytoplasm to periplasm)
   formate [cytosol] => formate [periplasm]
   Genes: HEONIOLP_04775 or HEONIOLP_01680

111. manganese (Mn+2) transport in via proton symport (periplasm)
   hydron [periplasm] + manganese(2+) [periplasm] => hydron [cytosol] + manganese(2+) [cytosol]
   Genes: HEONIOLP_01588

112. L-homoserineserine efflux via proton symport
   hydron [periplasm] + L-homoserine [cytosol] => hydron [cytosol] + L-homoserine [periplasm]
   Genes: HEONIOLP_04679 or HEONIOLP_03127

113. uracil transport in via proton symport (periplasm)
   hydron [periplasm] + uracil [periplasm] => hydron [cytosol] + uracil [cytosol]
   Genes: HEONIOLP_01687 or HEONIOLP_00929

114. uracil export via facillitated diffusion (periplasm)
   uracil [cytosol] => uracil [periplasm]

115. guanosine transport in via proton symport (periplasm)
   guanosine [periplasm] + hydron [periplasm] => guanosine [cytosol] + hydron [cytosol]
   Genes: HEONIOLP_02159

116. guanosine transport out via proton antiport (periplasm)
   guanosine [cytosol] + hydron [periplasm] => guanosine [periplasm] + hydron [cytosol]
   Genes: HEONIOLP_02966

117. Glycine betaine transport via proton symport (periplasm)
   glycine betaine [periplasm] + hydron [periplasm] => glycine betaine [cytosol] + hydron [cytosol]
   Genes: HEONIOLP_05091 or HEONIOLP_03478

118. Glycine betaine transport via proton antiport (periplasm)
   glycine betaine [cytosol] + hydron [periplasm] => glycine betaine [periplasm] + hydron [cytosol]
   Genes: GAP

119. Glycine betaine transport via ABC system (periplasm)
   ATP(4-) [cytosol] + glycine betaine [periplasm] + H2O [cytosol] => ADP(3-) [cytosol] + glycine betaine [cytosol] + hydron [cytosol] + phosphate [cytosol]
   Genes: (HEONIOLP_01347 and HEONIOLP_01345 and HEONIOLP_01346 and HEONIOLP_01344) or (HEONIOLP_01850 and HEONIOLP_01852 and HEONIOLP_01851)

120. D-serine transport in via proton symport (periplasm)
   hydron [periplasm] + D-serine [periplasm] => hydron [cytosol] + D-serine [cytosol]
   Genes: HEONIOLP_03618

121. L-threonine efflux transport via proton antiport (periplasm)
   hydron [periplasm] + L-threonine zwitterion [cytosol] => hydron [cytosol] + L-threonine zwitterion [periplasm]
   Genes: HEONIOLP_04679 or HEONIOLP_03126

122. L-threonine transport via ABC system (periplasm)
   ATP(4-) [cytosol] + H2O [cytosol] + L-threonine zwitterion [periplasm] => ADP(3-) [cytosol] + hydron [cytosol] + phosphate [cytosol] + L-threonine zwitterion [cytosol]
   Genes: HEONIOLP_02644 and HEONIOLP_02643 and HEONIOLP_02650 and HEONIOLP_02645 and HEONIOLP_02642

123. L-threonine  via sodium symport (periplasm)
   sodium(1+) [periplasm] + L-threonine zwitterion [periplasm] => sodium(1+) [cytosol] + L-threonine zwitterion [cytosol]
   Genes: HEONIOLP_02301

124. L-threonine reversible transport via proton symport (periplasm)
   hydron [periplasm] + L-threonine zwitterion [periplasm] => hydron [cytosol] + L-threonine zwitterion [cytosol]
   Genes: HEONIOLP_02326

125. Orotate transport via proton symport (2 H) (periplasm)
   2 hydron [periplasm] + orotate [periplasm] => 2 hydron [cytosol] + orotate [cytosol]
   Genes: HEONIOLP_02751

126. D-Malate transport via proton symport (2 H) (periplasm)
   2 hydron [periplasm] + (R)-malate(2-) [periplasm] => 2 hydron [cytosol] + (R)-malate(2-) [cytosol]
   Genes: HEONIOLP_02751

127. choline transport via proton symport (periplasm)
   choline [periplasm] + hydron [periplasm] => choline [cytosol] + hydron [cytosol]
   Genes: HEONIOLP_04123 or HEONIOLP_05091

128. choline transport via proton antiport (periplasm)
   choline [cytosol] + hydron [periplasm] => choline [periplasm] + hydron [cytosol]
   Genes: GAP

129. choline transport via ABC system (periplasm)
   ATP(4-) [cytosol] + choline [periplasm] + H2O [cytosol] => ADP(3-) [cytosol] + choline [cytosol] + hydron [cytosol] + phosphate [cytosol]
   Genes: HEONIOLP_01345 and HEONIOLP_01344 and HEONIOLP_01347 and HEONIOLP_01346

130. glycine transport in via proton symport (periplasm)
   glycine [periplasm] + hydron [periplasm] => glycine [cytosol] + hydron [cytosol]
   Genes: HEONIOLP_05091 or HEONIOLP_03618

131. glycine transport via facillitated diffusion
   glycine [cytosol] <=> glycine [periplasm]
   Genes: HEONIOLP_03273

132. glycine transport in via sodium symport (periplasm)
   glycine [periplasm] + sodium(1+) [periplasm] => glycine [cytosol] + sodium(1+) [cytosol]
   Genes: HEONIOLP_03835

133. L-phenylalanine transport out (periplasm)
   L-phenylalanine zwitterion [cytosol] => L-phenylalanine zwitterion [periplasm]
   Genes: HEONIOLP_00213

134. L-tyrosine transport out (periplasm)
   L-tyrosine [cytosol] => L-tyrosine [periplasm]
   Genes: HEONIOLP_00213

135. L-tryptophan transport out (periplasm)
   L-tryptophan zwitterion [cytosol] => L-tryptophan zwitterion [periplasm]
   Genes: HEONIOLP_00213

136. taurine transport via ABC system (periplasm), EC 3.6.3.36
   ATP(4-) [cytosol] + H2O [cytosol] + taurine [periplasm] => ADP(3-) [cytosol] + hydron [cytosol] + phosphate [cytosol] + taurine [cytosol]
   Genes: HEONIOLP_04176 and HEONIOLP_04178 and HEONIOLP_04177

137. NMN transport via NMN glycohydrolase (periplasm), EC 3.2.2.14
   H2O [cytosol] + NMN(-) [periplasm] => hydron [cytosol] + nicotinamide [cytosol] + D-ribofuranose 5-phosphate(2-) [cytosol]

138. thiamine transport via ABC system (periplasm)
   ATP(4-) [cytosol] + H2O [cytosol] + thiamine(1+) [periplasm] => ADP(3-) [cytosol] + hydron [cytosol] + phosphate [cytosol] + thiamine(1+) [cytosol]
   Genes: HEONIOLP_03896 and HEONIOLP_03898 and HEONIOLP_03897

139. trehalose transport via PEP:Pyr PTS (periplasm), EC 2.7.1.69
   phosphonatoenolpyruvate [cytosol] + alpha,alpha-trehalose [periplasm] => pyruvate [cytosol] + alpha,alpha-trehalose 6-phosphate(2-) [cytosol]
   Genes: HEONIOLP_01611 and HEONIOLP_03649 and HEONIOLP_01610 and HEONIOLP_01609

140. D-xylose transport via ABC system (periplasm)
   ATP(4-) [cytosol] + H2O [cytosol] + D-xylopyranose [periplasm] => ADP(3-) [cytosol] + hydron [cytosol] + phosphate [cytosol] + D-xylopyranose [cytosol]
   Genes: HEONIOLP_02797 and HEONIOLP_02795 and HEONIOLP_02796

141. Cob(1)alamin transport via ABC system (periplasm), EC 3.6.3.33
   ATP(4-) [cytosol] + cob(I)alamin(1-) [periplasm] + H2O [cytosol] => ADP(3-) [cytosol] + cob(I)alamin(1-) [cytosol] + hydron [cytosol] + phosphate [cytosol]
   Genes: HEONIOLP_05186 and HEONIOLP_03988 and HEONIOLP_05184

142. N-Acetyl-D-glucosamine transport via PEP:Pyr PTS  (periplasm)
   N-acetyl-D-glucosamine [periplasm] + phosphonatoenolpyruvate [cytosol] => N-acetyl-D-glucosamine 6-phosphate(2-) [cytosol] + pyruvate [cytosol]
   Genes: (HEONIOLP_01610 and HEONIOLP_01611 and HEONIOLP_01609 and HEONIOLP_00742) or (HEONIOLP_01609 and HEONIOLP_01610 and HEONIOLP_04500)

143. N-acetyl-D-mannosamine transport via PTS  (periplasm)
   N-acetyl-D-mannosamine [periplasm] + phosphonatoenolpyruvate [cytosol] => N-acetyl-D-mannopyranosamine 6-phosphate(2-) [cytosol] + pyruvate [cytosol]
   Genes: HEONIOLP_01609 and HEONIOLP_05073 and HEONIOLP_01610 and HEONIOLP_05074 and HEONIOLP_05072

144. M-diaminopimelic acid ABC transport (periplasm)
   meso-2,6-diaminopimelic acid dizwitterion [periplasm] + ATP(4-) [cytosol] + H2O [cytosol] => meso-2,6-diaminopimelic acid dizwitterion [cytosol] + ADP(3-) [cytosol] + hydron [cytosol] + phosphate [cytosol]

145. Na+/Acetate symport (periplasm)
   acetate [periplasm] + sodium(1+) [periplasm] => acetate [cytosol] + sodium(1+) [cytosol]
   Genes: HEONIOLP_03431

146. Dihydroxyacetone transport via facilitated diffusion (periplasm)
   dihydroxyacetone [periplasm] <=> dihydroxyacetone [cytosol]

147. L-aspartate transport via ABC system (periplasm), EC 3.6.3.21
   L-aspartate(1-) [periplasm] + ATP(4-) [cytosol] + H2O [cytosol] => ADP(3-) [cytosol] + L-aspartate(1-) [cytosol] + hydron [cytosol] + phosphate [cytosol]
   Genes: HEONIOLP_04480 and HEONIOLP_04478 and HEONIOLP_04481 and HEONIOLP_04479

148. Hypoxanthine transport (periplasm)
   hypoxanthine [periplasm] <=> hypoxanthine [cytosol]
   Genes: HEONIOLP_03428 or HEONIOLP_02060

149. Nicotinic acid uptake (periplasm)
   nicotinate [periplasm] => nicotinate [cytosol]

150. Carnitine/butyrobetaine antiporter (periplasm)
   (R)-carnitine [periplasm] + 4-(trimethylammonio)butanoate [cytosol] => (R)-carnitine [cytosol] + 4-(trimethylammonio)butanoate [periplasm]
   Genes: HEONIOLP_03869

151. D-fructose transport via PEP:Pyr PTS (periplasm)
   beta-D-fructofuranose [periplasm] + phosphonatoenolpyruvate [cytosol] => beta-D-fructofuranose 1-phosphate(2-) [cytosol] + pyruvate [cytosol]
   Genes: HEONIOLP_01609 and HEONIOLP_01382 and HEONIOLP_01384 and HEONIOLP_01610

152. D-sorbitol transport via PEP:Pyr PTS (periplasm)
   phosphonatoenolpyruvate [cytosol] + D-glucitol [periplasm] => pyruvate [cytosol] + D-glucitol 6-phosphate(2-) [cytosol]
   Genes: HEONIOLP_01610 and HEONIOLP_01880 and HEONIOLP_01879 and HEONIOLP_01878 and HEONIOLP_01609

153. butanesulfonate transport via ABC system (periplasm)
   ATP(4-) [cytosol] + butane-1-sulfonate [periplasm] + H2O [cytosol] => ADP(3-) [cytosol] + butane-1-sulfonate [cytosol] + hydron [cytosol] + phosphate [cytosol]
   Genes: (HEONIOLP_04805 and HEONIOLP_04804 and HEONIOLP_04807) or (HEONIOLP_04177 and HEONIOLP_04176 and HEONIOLP_04178)

154. ethanesulfonate transport via ABC system (periplasm)
   ATP(4-) [cytosol] + ethanesulfonate [periplasm] + H2O [cytosol] => ADP(3-) [cytosol] + ethanesulfonate [cytosol] + hydron [cytosol] + phosphate [cytosol]
   Genes: HEONIOLP_04805 and HEONIOLP_04804 and HEONIOLP_04807

155. sulfoacetate transport via ABC system (periplasm)
   ATP(4-) [cytosol] + H2O [cytosol] + sulfonatoacetate [periplasm] => ADP(3-) [cytosol] + hydron [cytosol] + phosphate [cytosol] + sulfonatoacetate [cytosol]
   Genes: HEONIOLP_04805 and HEONIOLP_04804 and HEONIOLP_04807

156. protoheme transport via ABC system (periplasm), EC 3.6.3.41
   ATP(4-) [cytosol] + H2O [cytosol] + ferroheme b(2-) [cytosol] => ADP(3-) [cytosol] + hydron [cytosol] + ferroheme b(2-) [periplasm] + phosphate [cytosol]
   Genes: HEONIOLP_01413 and HEONIOLP_01414 and HEONIOLP_01412 and HEONIOLP_01415 and HEONIOLP_01416

157. L-methionine S-oxide transport via ABC system (periplasm)
   ATP(4-) [cytosol] + H2O [cytosol] + L-methionine (S)-S-oxide [periplasm] => ADP(3-) [cytosol] + hydron [cytosol] + L-methionine (S)-S-oxide [cytosol] + phosphate [cytosol]

158. isethionate transport via ABC system (periplasm)
   ATP(4-) [cytosol] + H2O [cytosol] + isethionate [periplasm] => ADP(3-) [cytosol] + hydron [cytosol] + isethionate [cytosol] + phosphate [cytosol]
   Genes: (HEONIOLP_04176 and HEONIOLP_04177 and HEONIOLP_04178) or (HEONIOLP_04804 and HEONIOLP_04805 and HEONIOLP_04807)